Histidine metabolism in Prevotella nigrescens ATCC 33563
Subsystem of EMBL GEMs Prevotella nigrescens ATCC 33563, a genome-scale metabolic model of Prevotella nigrescens ATCC 33563. It holds 5 reactions and 4 genes.
The model file names no subsystems; reactions are grouped by the subsystem or pathway that their identifiers have in BiGG, VMH, KEGG or MetaCyc, so a group may be only a fragment of its pathway.

- L-Histidine → Ammonium + Urocanate in the cytosol. Histidase r (EC 4.3.1.3), encoded by WP_004366117.1.
- H2O + Urocanate → 4-Imidazolone-5-propanoate in the cytosol. Urocanase (EC 4.2.1.49), encoded by WP_004362183.1.
- H2O + 4-Imidazolone-5-propanoate → H+ + N-Formimidoyl-L-glutamate in the cytosol. Imidazolonepropionase (EC 3.5.2.7), encoded by WP_004366119.1.
- H2O + N-Formyl-L-glutamate → Formate + L-Glutamate + 2 H+ in the cytosol. N-Formyl-L-glutamate amidohydrolase (EC 3.5.1.68), no gene assigned.
- ATP + Alpha-D-Ribose 5-phosphate ⇌ AMP + H+ + 5-Phospho-alpha-D-ribose 1-diphosphate in the cytosol. Phosphoribosylpyrophosphate synthetase (EC 2.7.6.1), encoded by J5A59_RS08375.